A KEGG organism pathway
Organism: Rhizobium sp. N731 (Prokaryotes > Bacteria > Alphaproteobacteria > Rhizobium)
Projected from a reference pathway through KEGG orthologs, so not all of it need apply to this organism.

## Reactions
- Palmitoyl-CoA => Hexadecanoic acid. Palmitoyl-CoA + H2O <=> CoA + Hexadecanoic acid (R01274, EC 3.1.2.2, 3.1.2.20, 3.1.2.-). Catalysed by acyl-CoA thioesterase I: AMK02_CH03318, AMK02_CH04061; acyl-CoA thioesterase II: tesB (AMK02_CH04099); acyl-CoA thioesterase: AMK02_CH02628.

This pathway is Biosynthesis of unsaturated fatty acids - Rhizobium sp. N731.
KEGG pathway rhx01040
Class: Metabolism > Lipid metabolism
